AGORA 1.03 Bifidobacterium mongoliense DSM 21395: Ubiquinone and other terpenoid-quinone biosynthesis
Organism: Bifidobacterium mongoliense DSM 21395
5 reactions.

reaction | equation | compartment | EC | gene rule | PMID
OMPHHX3: 2-octaprenyl-6-methoxyphenol hydroxylase (anaerobic) | 2-Octaprenyl-6-methoxyphenol + 2 ATP + 3 H2O + NAD+ => 2-Octaprenyl-6-methoxy-1,4-benzoquinol + 2 ADP + 3 H+ + NADH + 2 phosphate | cytosol | - | - | -
OMBZLM: 2-Octaprenyl-6-methoxy-benzoquinol methylase | 2-Octaprenyl-6-methoxy-1,4-benzoquinol + S-Adenosyl-L-methionine => 2-Octaprenyl-3-methyl-6-methoxy- 1,4-benzoquinol + S-Adenosyl-L-homocysteine + H+ | cytosol | 2.1.1.201 | - | -
OMMBLHX3: 2-Octaprenyl-3-methyl-6-methoxy-1,4-benzoquinol hydroxylase (anaerobic) | 2-Octaprenyl-3-methyl-6-methoxy- 1,4-benzoquinol + 2 ATP + 3 H2O + NAD+ => 2-Octaprenyl-3-methyl-5-hydroxy-6-methoxy-1,4-benzoquinol + 2 ADP + 3 H+ + NADH + 2 phosphate | cytosol | - | - | -
DMQMT: 3-Dimethylubiquinonol 3-methyltransferase | 2-Octaprenyl-3-methyl-5-hydroxy-6-methoxy-1,4-benzoquinol + S-Adenosyl-L-methionine => S-Adenosyl-L-homocysteine + H+ + Ubiquinol-8 | cytosol | 2.1.1.64 | - | -
OPHHX3: 2-Octaprenylphenol hydroxylase (anaerobic) | 2-Octaprenylphenol + 2 ATP + 3 H2O + NAD+ => 2-Octaprenyl-6-hydroxyphenol + 2 ADP + 3 H+ + NADH + 2 phosphate | cytosol | - | - | -